Pathway: Metabolic pathways - Burkholderia multivorans ATCC BAA-247 (part 5 of 10)
KEGG pathway bmul01100
Organism: Burkholderia multivorans ATCC BAA-247 (Prokaryotes > Bacteria > Betaproteobacteria > Burkholderia)
Genes are placed on KEGG's reference pathway by orthology. The organism may not use every step.

Methionine biosynthesis, aspartate => homoserine => methionine (module M00017, partly present):
4) L-Homoserine <=> O-Succinyl-L-homoserine. Succinyl-CoA + L-Homoserine <=> CoA + O-Succinyl-L-homoserine (R01777, EC 2.3.1.46). Catalysed by homoserine O-acetyltransferase/O-succinyltransferase: metX (NP80_22).
5) O-Succinyl-L-homoserine <=> L-Cystathionine. Reaction R03260. No gene is listed for this step.
6) From the product of step 3: L-Homoserine <=> O-Phospho-L-homoserine. Reaction R01771 (thrB), as in step 4 of module M00018.
7) O-Phospho-L-homoserine <=> L-Cystathionine. Reaction R13363. No gene is listed for this step.
8) L-Cystathionine <=> L-Homocysteine. L-Cystathionine + H2O <=> L-Homocysteine + Ammonia + Pyruvate (R01286, EC 4.4.1.13). Catalysed by cysteine-S-conjugate beta-lyase: metC (NP80_1843).
9) L-Homocysteine <=> L-Methionine. 5-Methyltetrahydrofolate + L-Homocysteine <=> Tetrahydrofolate + L-Methionine (R00946, EC 2.1.1.13). Catalysed by 5-methyltetrahydrofolate--homocysteine methyltransferase: NP80_3034, metH (NP80_3035). Alternatively: 5-Methyltetrahydropteroyltri-L-glutamate + L-Homocysteine <=> Tetrahydropteroyltri-L-glutamate + L-Methionine (R04405, EC 2.1.1.14). Catalysed by 5-methyltetrahydropteroyltriglutamate--homocysteine methyltransferase: metE (NP80_5109).

Reductive citrate cycle (Arnon-Buchanan cycle) (module M00173, partly present):
1) Acetyl-CoA <=> Pyruvate. Reaction R01196 or R10866. No gene is listed for this step.
2) Pyruvate <=> Phosphoenolpyruvate. ATP + Pyruvate + H2O <=> AMP + Phosphoenolpyruvate + Orthophosphate (R00199, EC 2.7.9.2). Catalysed by pyruvate, water dikinase: ppsA (NP80_2061).
3) Phosphoenolpyruvate <=> Oxaloacetate. Orthophosphate + Oxaloacetate <=> H2O + Phosphoenolpyruvate + CO2 (R00345, EC 4.1.1.31). Catalysed by phosphoenolpyruvate carboxylase: NP80_2570.
4) Oxaloacetate <=> (S)-Malate. Reaction R00342 (mdh), as in step 10 of module M00009.
5) (S)-Malate <=> Fumarate. Reaction R01082 (NP80_2310, fumC), as in step 9 of module M00009.
6) Fumarate <=> Succinate. Reaction R02164 (sdhA, NP80_3928, NP80_5567, sdhC, sdhD), as in step 8 of module M00009.
7) Succinate <=> Succinyl-CoA. Reaction R00405 (sucD, sucC), as in step 7 of module M00009.
8) Succinyl-CoA <=> 2-Oxoglutarate. Reaction R01197. No gene is listed for this step.
9) 2-Oxoglutarate <=> Isocitrate. Reaction R00267 (NP80_2668, icd), as in step 3 of module M00009.
10) Isocitrate <=> cis-Aconitate. Reaction R01900 (acnA, acnB), as in step 2 of module M00009.
11) cis-Aconitate <=> Citrate. Reaction R01325 (acnA, acnB), as in step 2 of module M00009.
12) Citrate <=> (3S)-Citryl-CoA. Reaction R01322. No gene is listed for this step.
13) (3S)-Citryl-CoA <=> Oxaloacetate + Acetyl-CoA. Reaction R00354. No gene is listed for this step.

Catechol meta-cleavage, catechol => acetyl-CoA / 4-methylcatechol => propanoyl-CoA (module M00569, partly present):
1) Catechol <=> 2-Hydroxymuconate semialdehyde. Reaction R00816. No gene is listed for this step.
2) 2-Hydroxymuconate semialdehyde <=> 2-Hydroxymuconate. 2-Hydroxymuconate semialdehyde + NAD+ + H2O <=> 2-Hydroxymuconate + NADH + H+ (R02762, EC 1.2.1.85). Catalysed by aminomuconate-semialdehyde/2-hydroxymuconate-6-semialdehyde dehydrogenase: NP80_3862.
3) 2-Hydroxymuconate <=> gamma-Oxalocrotonate (R03966, EC 5.3.2.6). Catalysed by 4-oxalocrotonate tautomerase: dmpI (NP80_3642), NP80_3821, dmpI (NP80_4597).
4) gamma-Oxalocrotonate <=> 2-Hydroxy-2,4-pentadienoate. gamma-Oxalocrotonate <=> 2-Hydroxy-2,4-pentadienoate + CO2 (R02602, EC 4.1.1.77). Catalysed by 2-oxo-3-hexenedioate decarboxylase: amnE (NP80_3871).
5) 2-Hydroxy-2,4-pentadienoate <=> 4-Hydroxy-2-oxopentanoate. 2-Hydroxy-2,4-pentadienoate + H2O <=> 4-Hydroxy-2-oxopentanoate (R02601, EC 4.2.1.80). Catalysed by 2-keto-4-pentenoate hydratase: mhpD (NP80_3432), amnF (NP80_3870).
6) 4-Hydroxy-2-oxopentanoate <=> Pyruvate + Acetaldehyde. Acetaldehyde + Pyruvate <=> 4-Hydroxy-2-oxopentanoate (R00750, EC 4.1.3.39). Catalysed by 4-hydroxy 2-oxovalerate aldolase: dmpG (NP80_3434), dmpG (NP80_3873).
7) Acetaldehyde <=> Acetyl-CoA. Acetaldehyde + CoA + NAD+ <=> Acetyl-CoA + NADH + H+ (R00228, EC 1.2.1.10). Catalysed by acetaldehyde dehydrogenase: NP80_3433, NP80_3872.
8) New starting compound: 4-Methylcatechol <=> 2-Hydroxy-5-methyl-cis,cis-muconic semialdehyde. Reaction R05295. No gene is listed for this step.
9) 2-Hydroxy-5-methyl-cis,cis-muconic semialdehyde <=> 2-Hydroxy-5-methyl-cis,cis-muconate. 2-Hydroxy-5-methyl-cis,cis-muconic semialdehyde + NAD+ + H2O <=> 2-Hydroxy-5-methyl-cis,cis-muconate + NADH + H+ (R05353, EC 1.2.1.85). Catalysed by aminomuconate-semialdehyde/2-hydroxymuconate-6-semialdehyde dehydrogenase: NP80_3862.
10) 2-Hydroxy-5-methyl-cis,cis-muconate <=> 2-Oxo-5-methyl-cis-muconate (R05389, EC 5.3.2.6). Catalysed by 4-oxalocrotonate tautomerase: dmpI, NP80_3821.
11) 2-Oxo-5-methyl-cis-muconate <=> 2-Hydroxy-cis-hex-2,4-dienoate. 2-Oxo-5-methyl-cis-muconate <=> 2-Hydroxy-cis-hex-2,4-dienoate + CO2 (R05374, EC 4.1.1.77). Catalysed by 2-oxo-3-hexenedioate decarboxylase: amnE.
12) 2-Hydroxy-cis-hex-2,4-dienoate <=> 4-Hydroxy-2-oxohexanoic acid. Reaction R05864. No gene is listed for this step.
13) 4-Hydroxy-2-oxohexanoic acid <=> Pyruvate + Propanal. Reaction R05298. No gene is listed for this step.
14) Propanal <=> Propanoyl-CoA. Reaction R09097. No gene is listed for this step.

Riboflavin biosynthesis, plants and bacteria, GTP => riboflavin/FMN/FAD (module M00125, partly present):
1) GTP <=> 2,5-Diamino-6-(5-phospho-D-ribosylamino)pyrimidin-4(3H)-one. GTP + 4 H2O <=> Formate + 2,5-Diamino-6-(5-phospho-D-ribosylamino)pyrimidin-4(3H)-one + 2 Orthophosphate (R00425, EC 3.5.4.25). Catalysed by GTP cyclohydrolase II: ribA (NP80_4660); 3,4-dihydroxy 2-butanone 4-phosphate synthase / GTP cyclohydrolase II: ribB (NP80_1046).
2) 2,5-Diamino-6-(5-phospho-D-ribosylamino)pyrimidin-4(3H)-one <=> 5-Amino-6-(5'-phosphoribosylamino)uracil. 2,5-Diamino-6-(5-phospho-D-ribosylamino)pyrimidin-4(3H)-one + H2O <=> 5-Amino-6-(5'-phosphoribosylamino)uracil + Ammonia (R03459, EC 3.5.4.26). Catalysed by diaminohydroxyphosphoribosylaminopyrimidine deaminase / 5-amino-6-(5-phosphoribosylamino)uracil reductase: ribD (NP80_1049).
3) 5-Amino-6-(5'-phosphoribosylamino)uracil <=> 5-Amino-6-(5'-phospho-D-ribitylamino)uracil. 5-Amino-6-(5'-phospho-D-ribitylamino)uracil + NADP+ <=> 5-Amino-6-(5'-phosphoribosylamino)uracil + NADPH + H+ (R03458, EC 1.1.1.193). Catalysed by diaminohydroxyphosphoribosylaminopyrimidine deaminase / 5-amino-6-(5-phosphoribosylamino)uracil reductase: ribD.
4) 5-Amino-6-(5'-phospho-D-ribitylamino)uracil <=> 5-Amino-6-(1-D-ribitylamino)uracil. Reaction R07280. No gene is listed for this step.
5) New starting compound: D-Ribulose 5-phosphate <=> L-3,4-Dihydroxybutan-2-one 4-phosphate. D-Ribulose 5-phosphate <=> L-3,4-Dihydroxybutan-2-one 4-phosphate + Formate (R07281, EC 4.1.99.12). Catalysed by 3,4-dihydroxy 2-butanone 4-phosphate synthase: ribB (NP80_2823); 3,4-dihydroxy 2-butanone 4-phosphate synthase / GTP cyclohydrolase II: ribB.
6) 5-Amino-6-(1-D-ribitylamino)uracil + L-3,4-Dihydroxybutan-2-one 4-phosphate <=> 6,7-Dimethyl-8-(D-ribityl)lumazine. 5-Amino-6-(1-D-ribitylamino)uracil + L-3,4-Dihydroxybutan-2-one 4-phosphate <=> 6,7-Dimethyl-8-(D-ribityl)lumazine + 2 H2O + Orthophosphate (R04457, EC 2.5.1.78). Catalysed by 6,7-dimethyl-8-ribityllumazine synthase: ribH (NP80_1045).
7) 6,7-Dimethyl-8-(D-ribityl)lumazine <=> Riboflavin. 2 6,7-Dimethyl-8-(D-ribityl)lumazine <=> Riboflavin + 5-Amino-6-(1-D-ribitylamino)uracil (R00066, EC 2.5.1.9). Catalysed by riboflavin synthase: ribE (NP80_1048).
8) Riboflavin <=> FMN. ATP + Riboflavin <=> ADP + FMN (R00549, EC 2.7.1.26). Catalysed by riboflavin kinase / FMN adenylyltransferase: ribF (NP80_2655).
9) FMN <=> FAD. ATP + FMN <=> Diphosphate + FAD (R00161, EC 2.7.7.2). Catalysed by riboflavin kinase / FMN adenylyltransferase: ribF.

KDO2-lipid A biosynthesis, Raetz pathway, LpxL-LpxM type (module M00060, partly present):
1) UDP-N-acetyl-alpha-D-glucosamine <=> UDP-3-O-(3-hydroxytetradecanoyl)-N-acetylglucosamine. (3R)-3-Hydroxytetradecanoyl-[acyl-carrier protein] + UDP-N-acetyl-alpha-D-glucosamine <=> Acyl-carrier protein + UDP-3-O-(3-hydroxytetradecanoyl)-N-acetylglucosamine (R04567, EC 2.3.1.129). Catalysed by UDP-N-acetylglucosamine acyltransferase: lpxA (NP80_2066).
2) UDP-3-O-(3-hydroxytetradecanoyl)-N-acetylglucosamine <=> UDP-3-O-(3-hydroxytetradecanoyl)-D-glucosamine. UDP-3-O-(3-hydroxytetradecanoyl)-N-acetylglucosamine + H2O <=> UDP-3-O-(3-hydroxytetradecanoyl)-D-glucosamine + Acetate (R04587, EC 3.5.1.108). Catalysed by UDP-3-O-[3-hydroxymyristoyl] N-acetylglucosamine deacetylase: lpxC (NP80_604).
3) UDP-3-O-(3-hydroxytetradecanoyl)-D-glucosamine <=> UDP-2,3-bis(3-hydroxytetradecanoyl)glucosamine. UDP-3-O-(3-hydroxytetradecanoyl)-D-glucosamine + (3R)-3-Hydroxytetradecanoyl-[acyl-carrier protein] <=> UDP-2,3-bis(3-hydroxytetradecanoyl)glucosamine + Acyl-carrier protein (R04550, EC 2.3.1.191). Catalysed by UDP-3-O-[3-hydroxymyristoyl] glucosamine N-acyltransferase: lpxD (NP80_2068).
4) UDP-2,3-bis(3-hydroxytetradecanoyl)glucosamine <=> Lipid X. UDP-2,3-bis(3-hydroxytetradecanoyl)glucosamine + H2O <=> UMP + Lipid X (R04549, EC 3.6.1.54). Catalysed by UDP-2,3-diacylglucosamine hydrolase: lpxH (NP80_2144).
5) UDP-2,3-bis(3-hydroxytetradecanoyl)glucosamine + Lipid X <=> Lipid A disaccharide. UDP-2,3-bis(3-hydroxytetradecanoyl)glucosamine + Lipid X <=> UDP + Lipid A disaccharide (R04606, EC 2.4.1.182). Catalysed by lipid-A-disaccharide synthase: lpxB (NP80_2065).
6) Lipid A disaccharide <=> 2,3,2'3'-Tetrakis(3-hydroxytetradecanoyl)-D-glucosaminyl-1,6-beta-D-glucosamine 1,4'-bisphosphate. ATP + Lipid A disaccharide <=> ADP + 2,3,2'3'-Tetrakis(3-hydroxytetradecanoyl)-D-glucosaminyl-1,6-beta-D-glucosamine 1,4'-bisphosphate (R04657, EC 2.7.1.130). Catalysed by tetraacyldisaccharide 4'-kinase: lpxK (NP80_2687).
7) 2,3,2'3'-Tetrakis(3-hydroxytetradecanoyl)-D-glucosaminyl-1,6-beta-D-glucosamine 1,4'-bisphosphate <=> 3-Deoxy-D-manno-octulosonyl-lipid IV(A). 2,3,2'3'-Tetrakis(3-hydroxytetradecanoyl)-D-glucosaminyl-1,6-beta-D-glucosamine 1,4'-bisphosphate + CMP-3-deoxy-D-manno-octulosonate <=> 3-Deoxy-D-manno-octulosonyl-lipid IV(A) + CMP (R04658, EC 2.4.99.12). Catalysed by 3-deoxy-D-manno-octulosonic-acid transferase: NP80_903.
8) 3-Deoxy-D-manno-octulosonyl-lipid IV(A) <=> KDO2-lipid IVA. 3-Deoxy-D-manno-octulosonyl-lipid IV(A) + CMP-3-deoxy-D-manno-octulosonate <=> KDO2-lipid IVA + CMP (R05074, EC 2.4.99.13). Catalysed by 3-deoxy-D-manno-octulosonic-acid transferase: NP80_903.
9) KDO2-lipid IVA <=> Lauroyl-KDO2-lipid IV(A). Reaction R05146. No gene is listed for this step.
10) Lauroyl-KDO2-lipid IV(A) <=> KDO2-lipid A. Reaction R05075. No gene is listed for this step.

C5 isoprenoid biosynthesis, non-mevalonate pathway (module M00096, partly present):
1) D-Glyceraldehyde 3-phosphate + Pyruvate <=> 1-Deoxy-D-xylulose 5-phosphate. Pyruvate + D-Glyceraldehyde 3-phosphate <=> 1-Deoxy-D-xylulose 5-phosphate + CO2 (R05636, EC 2.2.1.7). Catalysed by 1-deoxy-D-xylulose-5-phosphate synthase: dxs (NP80_3847).
2) 1-Deoxy-D-xylulose 5-phosphate <=> 2-C-Methyl-D-erythritol 4-phosphate. 2-C-Methyl-D-erythritol 4-phosphate + NADP+ <=> 1-Deoxy-D-xylulose 5-phosphate + NADPH + H+ (R05688, EC 1.1.1.267). Catalysed by 1-deoxy-D-xylulose-5-phosphate reductoisomerase: dxr (NP80_2072).
3) 2-C-Methyl-D-erythritol 4-phosphate <=> 4-(Cytidine 5'-diphospho)-2-C-methyl-D-erythritol. 2-C-Methyl-D-erythritol 4-phosphate + CTP <=> 4-(Cytidine 5'-diphospho)-2-C-methyl-D-erythritol + Diphosphate (R05633, EC 2.7.7.60). Catalysed by 2-C-methyl-D-erythritol 4-phosphate cytidylyltransferase: ispD (NP80_2008).
4) 4-(Cytidine 5'-diphospho)-2-C-methyl-D-erythritol <=> 2-Phospho-4-(cytidine 5'-diphospho)-2-C-methyl-D-erythritol. 4-(Cytidine 5'-diphospho)-2-C-methyl-D-erythritol + ATP <=> 2-Phospho-4-(cytidine 5'-diphospho)-2-C-methyl-D-erythritol + ADP (R05634, EC 2.7.1.148). Catalysed by 4-diphosphocytidyl-2-C-methyl-D-erythritol kinase: ispE (NP80_2917).
5) 2-Phospho-4-(cytidine 5'-diphospho)-2-C-methyl-D-erythritol <=> 2-C-Methyl-D-erythritol 2,4-cyclodiphosphate. 2-Phospho-4-(cytidine 5'-diphospho)-2-C-methyl-D-erythritol <=> 2-C-Methyl-D-erythritol 2,4-cyclodiphosphate + CMP (R05637, EC 4.6.1.12). Catalysed by 2-C-methyl-D-erythritol 2,4-cyclodiphosphate synthase: ispF (NP80_2007).
6) 2-C-Methyl-D-erythritol 2,4-cyclodiphosphate <=> 1-Hydroxy-2-methyl-2-butenyl 4-diphosphate. 2-C-Methyl-D-erythritol 2,4-cyclodiphosphate + 2 Reduced ferredoxin <=> 1-Hydroxy-2-methyl-2-butenyl 4-diphosphate + H2O + 2 Oxidized ferredoxin (R08689, EC 1.17.7.1). Catalysed by (E)-4-hydroxy-3-methylbut-2-enyl-diphosphate synthase: ispG (NP80_1872). Alternatively: 1-Hydroxy-2-methyl-2-butenyl 4-diphosphate + H2O + Oxidized flavodoxin <=> 2-C-Methyl-D-erythritol 2,4-cyclodiphosphate + Reduced flavodoxin (R10859, EC 1.17.7.3). Catalysed by (E)-4-hydroxy-3-methylbut-2-enyl-diphosphate synthase: ispG.
7) 1-Hydroxy-2-methyl-2-butenyl 4-diphosphate <=> Isopentenyl diphosphate. 1-Hydroxy-2-methyl-2-butenyl 4-diphosphate + 2 Reduced ferredoxin + 2 H+ <=> Isopentenyl diphosphate + 2 Oxidized ferredoxin + H2O (R05884, EC 1.17.7.4). Catalysed by 4-hydroxy-3-methylbut-2-en-1-yl diphosphate reductase: ispH (NP80_2643), ispH (NP80_3301).
8) Isopentenyl diphosphate <=> Dimethylallyl diphosphate. Reaction R01123. No gene is listed for this step.

NAD biosynthesis, tryptophan => quinolinate => NAD (module M00912, partly present):
1) L-Tryptophan <=> L-Formylkynurenine. L-Tryptophan + Oxygen <=> L-Formylkynurenine (R00678, EC 1.13.11.11). Catalysed by tryptophan 2,3-dioxygenase: kynA (NP80_2720).
2) L-Formylkynurenine <=> L-Kynurenine. L-Formylkynurenine + H2O <=> Formate + L-Kynurenine (R01959, EC 3.5.1.9). Catalysed by arylformamidase: kynB (NP80_2718).
3) L-Kynurenine <=> 3-Hydroxy-L-kynurenine. Reaction R01960. No gene is listed for this step.
4) 3-Hydroxy-L-kynurenine <=> 3-Hydroxyanthranilate. 3-Hydroxy-L-kynurenine + H2O <=> 3-Hydroxyanthranilate + L-Alanine (R02668, EC 3.7.1.3). Catalysed by kynureninase: kynU (NP80_2719).
5) 3-Hydroxyanthranilate <=> 2-Amino-3-carboxymuconate semialdehyde. 3-Hydroxyanthranilate + Oxygen <=> 2-Amino-3-carboxymuconate semialdehyde (R02665, EC 1.13.11.6). Catalysed by 3-hydroxyanthranilate 3,4-dioxygenase: nbaC (NP80_3864).
6) 2-Amino-3-carboxymuconate semialdehyde <=> Quinolinate. Quinolinate + H2O <=> 2-Amino-3-carboxymuconate semialdehyde (R04293). Non-enzymatic.
7) Quinolinate <=> Nicotinate D-ribonucleotide. Reaction R03348 (nadC), as in step 3 of module M00115.
8) Nicotinate D-ribonucleotide <=> Deamino-NAD+. Reaction R03005 (NP80_2419), as in step 4 of module M00115.
9) Deamino-NAD+ <=> NAD+. Reaction R00189 (nadE), as in step 5 of module M00115. Alternatively: Reaction R00257 (nadE), as in step 5 of module M00115.

Pimeloyl-ACP biosynthesis, BioC-BioH pathway, malonyl-ACP => pimeloyl-ACP (module M00572, partly present):
1) Malonyl-[acyl-carrier protein] <=> Malonyl-[acp] methyl ester. S-Adenosyl-L-methionine + Malonyl-[acyl-carrier protein] <=> S-Adenosyl-L-homocysteine + Malonyl-[acp] methyl ester (R09543, EC 2.1.1.197). Catalysed by malonyl-CoA O-methyltransferase: NP80_2965.
2) Malonyl-[acp] methyl ester <=> 3-Ketoglutaryl-[acp] methyl ester. Malonyl-[acp] methyl ester + Malonyl-[acyl-carrier protein] <=> 3-Ketoglutaryl-[acp] methyl ester + CO2 + Acyl-carrier protein (R10115, EC 2.3.1.179, 2.3.1.41). Catalysed by 3-oxoacyl-[acyl-carrier-protein] synthase I: NP80_4213, NP80_4217; 3-oxoacyl-[acyl-carrier-protein] synthase II: fabF, NP80_4216.
3) 3-Ketoglutaryl-[acp] methyl ester <=> 3-Hydroxyglutaryl-[acp] methyl ester. 3-Ketoglutaryl-[acp] methyl ester + NADPH + H+ <=> 3-Hydroxyglutaryl-[acp] methyl ester + NADP+ (R10116, EC 1.1.1.100). Catalysed by 3-oxoacyl-[acyl-carrier protein] reductase: fabG, NP80_1499, NP80_2414, NP80_2533, NP80_2565, NP80_2624, NP80_3636, NP80_4215, NP80_4741.
4) 3-Hydroxyglutaryl-[acp] methyl ester <=> Enoylglutaryl-[acp] methyl ester. 3-Hydroxyglutaryl-[acp] methyl ester <=> Enoylglutaryl-[acp] methyl ester + H2O (R10117, EC 4.2.1.59). Catalysed by 3-hydroxyacyl-[acyl-carrier-protein] dehydratase: fabZ.
5) Enoylglutaryl-[acp] methyl ester <=> Glutaryl-[acp] methyl ester. Reaction R10118. No gene is listed for this step.
6) Glutaryl-[acp] methyl ester <=> 3-Ketopimeloyl-[acp] methyl ester. Glutaryl-[acp] methyl ester + Malonyl-[acyl-carrier protein] <=> 3-Ketopimeloyl-[acp] methyl ester + CO2 + Acyl-carrier protein (R10119, EC 2.3.1.179, 2.3.1.41). Catalysed by 3-oxoacyl-[acyl-carrier-protein] synthase I: NP80_4213, NP80_4217; 3-oxoacyl-[acyl-carrier-protein] synthase II: fabF, NP80_4216.
7) 3-Ketopimeloyl-[acp] methyl ester <=> 3-Hydroxypimeloyl-[acp] methyl ester. 3-Ketopimeloyl-[acp] methyl ester + NADPH + H+ <=> 3-Hydroxypimeloyl-[acp] methyl ester + NADP+ (R10120, EC 1.1.1.100). Catalysed by 3-oxoacyl-[acyl-carrier protein] reductase: fabG, NP80_1499, NP80_2414, NP80_2533, NP80_2565, NP80_2624, NP80_3636, NP80_4215, NP80_4741.
8) 3-Hydroxypimeloyl-[acp] methyl ester <=> Enoylpimeloyl-[acp] methyl ester. 3-Hydroxypimeloyl-[acp] methyl ester <=> Enoylpimeloyl-[acp] methyl ester + H2O (R10121, EC 4.2.1.59). Catalysed by 3-hydroxyacyl-[acyl-carrier-protein] dehydratase: fabZ.
9) Enoylpimeloyl-[acp] methyl ester <=> Pimeloyl-[acyl-carrier protein] methyl ester. Reaction R10122. No gene is listed for this step.
10) Pimeloyl-[acyl-carrier protein] methyl ester <=> Pimeloyl-[acyl-carrier protein]. Reaction R09725. No gene is listed for this step.

Phenylacetate degradation, phenylaxetate => acetyl-CoA/succinyl-CoA (module M00878, partly present):
1) Phenylacetic acid <=> Phenylacetyl-CoA. ATP + Phenylacetic acid + CoA <=> AMP + Diphosphate + Phenylacetyl-CoA (R02539, EC 6.2.1.30). Catalysed by phenylacetate-CoA ligase: paaF (NP80_4489), paaF (NP80_572).
2) Phenylacetyl-CoA <=> 2-(1,2-Epoxy-1,2-dihydrophenyl)acetyl-CoA. Phenylacetyl-CoA + Oxygen + NADPH + H+ <=> 2-(1,2-Epoxy-1,2-dihydrophenyl)acetyl-CoA + H2O + NADP+ (R09838, EC 1.14.13.149). Catalysed by ring-1,2-phenylacetyl-CoA epoxidase subunit PaaA: NP80_365; ring-1,2-phenylacetyl-CoA epoxidase subunit PaaB: NP80_364; ring-1,2-phenylacetyl-CoA epoxidase subunit PaaC: NP80_363; ring-1,2-phenylacetyl-CoA epoxidase subunit PaaD: paaJ (NP80_362); ring-1,2-phenylacetyl-CoA epoxidase subunit PaaE: NP80_361.
3) 2-(1,2-Epoxy-1,2-dihydrophenyl)acetyl-CoA <=> 2-Oxepin-2(3H)-ylideneacetyl-CoA (R09837, EC 5.3.3.18). Catalysed by 2-(1,2-epoxy-1,2-dihydrophenyl)acetyl-CoA isomerase: paaB (NP80_574).
4) 2-Oxepin-2(3H)-ylideneacetyl-CoA <=> 3-Oxo-5,6-dehydrosuberyl-CoA semialdehyde. Reaction R09836. No gene is listed for this step.
5) 3-Oxo-5,6-dehydrosuberyl-CoA semialdehyde <=> 3-Oxo-5,6-dehydrosuberyl-CoA. Reaction R09820. No gene is listed for this step.
6) 3-Oxo-5,6-dehydrosuberyl-CoA <=> 5-Carboxy-2-pentenoyl-CoA. 3-Oxo-5,6-dehydrosuberyl-CoA + CoA <=> 5-Carboxy-2-pentenoyl-CoA + Acetyl-CoA (R09839, EC 2.3.1.223). Catalysed by 2-(1,2-epoxy-1,2-dihydrophenyl)acetyl-CoA isomerase: paaB.
7) 5-Carboxy-2-pentenoyl-CoA <=> (3S)-3-Hydroxyadipyl-CoA. 5-Carboxy-2-pentenoyl-CoA + H2O <=> (3S)-3-Hydroxyadipyl-CoA (R06942, EC 4.2.1.17). Catalysed by enoyl-CoA hydratase: NP80_577.
8) (3S)-3-Hydroxyadipyl-CoA <=> 3-Oxoadipyl-CoA. (3S)-3-Hydroxyadipyl-CoA + NAD+ <=> 3-Oxoadipyl-CoA + NADH + H+ (R06941, EC 1.1.1.157). Catalysed by 3-hydroxybutyryl-CoA dehydrogenase: NP80_3657, paaC (NP80_4490), NP80_5430, NP80_5629, NP80_5630.
9) 3-Oxoadipyl-CoA <=> Succinyl-CoA. Succinyl-CoA + Acetyl-CoA <=> CoA + 3-Oxoadipyl-CoA (R00829, EC 2.3.1.16). Catalysed by acetyl-CoA acyltransferase: NP80_2853.

De novo pyrimidine biosynthesis, glutamine (+ PRPP) => UMP (module M00051, partly present):
1) L-Glutamine <=> Carbamoyl phosphate. 2 ATP + L-Glutamine + HCO3- + H2O <=> 2 ADP + Orthophosphate + L-Glutamate + Carbamoyl phosphate (R00575, EC 6.3.5.5). Catalysed by carbamoyl-phosphate synthase large subunit: carB (NP80_1378); carbamoyl-phosphate synthase small subunit: carA (NP80_1376).
2) Carbamoyl phosphate <=> N-Carbamoyl-L-aspartate. Carbamoyl phosphate + L-Aspartate <=> Orthophosphate + N-Carbamoyl-L-aspartate (R01397, EC 2.1.3.2). Catalysed by aspartate carbamoyltransferase catalytic subunit: pyrB (NP80_4747), pyrB (NP80_878).
3) N-Carbamoyl-L-aspartate <=> (S)-Dihydroorotate. (S)-Dihydroorotate + H2O <=> N-Carbamoyl-L-aspartate (R01993, EC 3.5.2.3). Catalysed by dihydroorotase: pyrC (NP80_710), pyrC (NP80_879).
4) (S)-Dihydroorotate <=> Orotate. (S)-Dihydroorotate + Quinone <=> Orotate + Hydroquinone (R01868, EC 1.3.5.2). Catalysed by dihydroorotate dehydrogenase: pyrD (NP80_1656).
5) Orotate + 5-Phospho-alpha-D-ribose 1-diphosphate <=> Orotidine 5'-phosphate. Orotidine 5'-phosphate + Diphosphate <=> Orotate + 5-Phospho-alpha-D-ribose 1-diphosphate (R01870, EC 2.4.2.10). Catalysed by orotate phosphoribosyltransferase: pyrE (NP80_352).
6) Orotidine 5'-phosphate <=> UMP. Orotidine 5'-phosphate <=> UMP + CO2 (R00965, EC 4.1.1.23). Catalysed by orotidine-5'-phosphate decarboxylase: pyrF (NP80_662).

Leucine degradation, leucine => acetoacetate + acetyl-CoA (module M00036, partly present):
1) L-Leucine <=> 4-Methyl-2-oxopentanoate. L-Leucine + 2-Oxoglutarate <=> 4-Methyl-2-oxopentanoate + L-Glutamate (R01090, EC 2.6.1.42). Catalysed by branched-chain amino acid aminotransferase: ilvE.
2) 4-Methyl-2-oxopentanoate + Enzyme N6-(lipoyl)lysine => [Dihydrolipoyllysine-residue (2-methylpropanoyl)transferase] S-(3-methylbutanoyl)dihydrolipoyllysine. Reaction R07601 then R07602. No gene is listed for this step.
3) [Dihydrolipoyllysine-residue (2-methylpropanoyl)transferase] S-(3-methylbutanoyl)dihydrolipoyllysine <=> 3-Methylbutanoyl-CoA + Enzyme N6-(dihydrolipoyl)lysine. Reaction R04097. No gene is listed for this step.
4) Enzyme N6-(dihydrolipoyl)lysine <=> Enzyme N6-(lipoyl)lysine. Reaction R07618 (lpdA, NP80_4655), as in step 6 of module M00009.
5) From the product of step 3: 3-Methylbutanoyl-CoA <=> 3-Methylcrotonyl-CoA. 3-Methylbutanoyl-CoA + FAD <=> 3-Methylcrotonyl-CoA + FADH2 (R04095, EC 1.3.8.4, 1.3.8.7). Catalysed by acyl-CoA dehydrogenase: NP80_1759, NP80_3474, NP80_4241; isovaleryl-CoA dehydrogenase: NP80_5078.
6) 3-Methylcrotonyl-CoA <=> 3-Methylglutaconyl-CoA. ATP + 3-Methylcrotonyl-CoA + HCO3- <=> ADP + Orthophosphate + 3-Methylglutaconyl-CoA (R04138, EC 6.4.1.4). Catalysed by 3-methylcrotonyl-CoA carboxylase alpha subunit: NP80_5075; 3-methylcrotonyl-CoA carboxylase beta subunit: NP80_5077.
7) 3-Methylglutaconyl-CoA <=> (S)-3-Hydroxy-3-methylglutaryl-CoA. (S)-3-Hydroxy-3-methylglutaryl-CoA <=> 3-Methylglutaconyl-CoA + H2O (R02085, EC 4.2.1.18). Catalysed by methylglutaconyl-CoA hydratase: NP80_4488, NP80_5076.
8) (S)-3-Hydroxy-3-methylglutaryl-CoA <=> Acetoacetate. (S)-3-Hydroxy-3-methylglutaryl-CoA <=> Acetyl-CoA + Acetoacetate (R01360, EC 4.1.3.4). Catalysed by hydroxymethylglutaryl-CoA lyase: NP80_1778, NP80_3082.

Tryptophan metabolism, tryptophan => kynurenine => 2-aminomuconate (module M00038, partly present):
1) L-Tryptophan <=> L-Formylkynurenine. Reaction R00678 (kynA), as in step 1 of module M00912.
2) L-Formylkynurenine <=> L-Kynurenine. Reaction R01959 (kynB), as in step 2 of module M00912.
3) L-Kynurenine <=> 3-Hydroxy-L-kynurenine. Reaction R01960. No gene is listed for this step.
4) 3-Hydroxy-L-kynurenine <=> 3-Hydroxyanthranilate. Reaction R02668 (kynU), as in step 4 of module M00912.
5) 3-Hydroxyanthranilate <=> 2-Amino-3-carboxymuconate semialdehyde. Reaction R02665 (nbaC), as in step 5 of module M00912.
6) 2-Amino-3-carboxymuconate semialdehyde <=> 2-Aminomuconate semialdehyde. 2-Amino-3-carboxymuconate semialdehyde <=> 2-Aminomuconate semialdehyde + CO2 (R04323, EC 4.1.1.45). Catalysed by aminocarboxymuconate-semialdehyde decarboxylase: nbaD (NP80_3865).
7) 2-Aminomuconate semialdehyde <=> 2-Aminomuconate. 2-Aminomuconate semialdehyde + NAD+ + H2O <=> 2-Aminomuconate + H+ + NADH (R03889, EC 1.2.1.32). Catalysed by aminomuconate-semialdehyde/2-hydroxymuconate-6-semialdehyde dehydrogenase: NP80_3862.

Trans-cinnamate degradation, trans-cinnamate => acetyl-CoA (module M00545, partly present):
1) trans-Cinnamate <=> cis-3-(3-Carboxyethenyl)-3,5-cyclohexadiene-1,2-diol. trans-Cinnamate + Oxygen + NADH + H+ <=> cis-3-(3-Carboxyethenyl)-3,5-cyclohexadiene-1,2-diol + NAD+ (R06783, EC 1.14.12.19). Catalysed by 3-phenylpropionate/trans-cinnamate dioxygenase ferredoxin reductase component: NP80_2815, NP80_4614; 3-phenylpropionate/trans-cinnamate dioxygenase ferredoxin component: NP80_2816, NP80_4626.
2) cis-3-(3-Carboxyethenyl)-3,5-cyclohexadiene-1,2-diol <=> trans-2,3-Dihydroxycinnamate. Reaction R06785. No gene is listed for this step.
3) From the substrate of step 1: trans-Cinnamate <=> trans-3-Hydroxycinnamate. Reaction R06781. No gene is listed for this step.
4) trans-3-Hydroxycinnamate <=> trans-2,3-Dihydroxycinnamate. trans-3-Hydroxycinnamate + Oxygen + NADH + H+ <=> trans-2,3-Dihydroxycinnamate + H2O + NAD+ (R06787, EC 1.14.13.127). Catalysed by 3-(3-hydroxy-phenyl)propionate hydroxylase: NP80_3429, NP80_5229, NP80_833.
5) trans-2,3-Dihydroxycinnamate <=> 2-Hydroxy-6-ketononatrienedioate. Reaction R06788. No gene is listed for this step.
6) 2-Hydroxy-6-ketononatrienedioate <=> 2-Hydroxy-2,4-pentadienoate. 2-Hydroxy-6-ketononatrienedioate + H2O <=> 2-Hydroxy-2,4-pentadienoate + Fumarate (R06789, EC 3.7.1.14). Catalysed by 2-hydroxy-6-oxonona-2,4-dienedioate hydrolase: bphD (NP80_3431).
7) 2-Hydroxy-2,4-pentadienoate <=> 4-Hydroxy-2-oxopentanoate. Reaction R02601 (mhpD, amnF), as in step 5 of module M00569.
8) 4-Hydroxy-2-oxopentanoate <=> Acetaldehyde. Reaction R00750 (dmpG), as in step 6 of module M00569.
9) Acetaldehyde <=> Acetyl-CoA. Reaction R00228 (NP80_3433, NP80_3872), as in step 7 of module M00569.

Lysine degradation, bacteria, L-lysine => D-lysine => succinate (module M00960, partly present):
1) L-Lysine <=> D-Lysine (R00460, EC 5.1.1.10). Catalysed by amino-acid racemase: NP80_2262.
2) D-Lysine <=> 6-Amino-2-oxohexanoate (R13034). Catalysed by D-lysine oxidase: NP80_4936, NP80_862.
3) 6-Amino-2-oxohexanoate <=> Delta1-Piperideine-2-carboxylate. 6-Amino-2-oxohexanoate <=> Delta1-Piperideine-2-carboxylate + H2O (R04175). Non-enzymatic.
4) Delta1-Piperideine-2-carboxylate <=> L-Pipecolate. L-Pipecolate + NADP+ <=> Delta1-Piperideine-2-carboxylate + NADPH + H+ (R02203, EC 1.5.1.1, 1.5.1.21). Catalysed by delta1-piperideine-2-carboxylate reductase: NP80_4164; 1-piperideine-2-carboxylate/1-pyrroline-2-carboxylate reductase [NAD(P)H]: NP80_4355.
5) L-Pipecolate <=> (S)-2,3,4,5-Tetrahydropyridine-2-carboxylate. Reaction R08414. No gene is listed for this step.
6) (S)-2,3,4,5-Tetrahydropyridine-2-carboxylate <=> L-2-Aminoadipate 6-semialdehyde. Reaction R02317. No gene is listed for this step.
7) L-2-Aminoadipate 6-semialdehyde <=> L-2-Aminoadipate (R13037). Catalysed by L-aminoadipate-semialdehyde dehydrogenase: NP80_5093.
8) L-2-Aminoadipate <=> 2-Oxoadipate. L-2-Aminoadipate + 2-Oxoglutarate <=> 2-Oxoadipate + L-Glutamate (R01939, EC 2.6.1.39). Catalysed by 2-aminoadipate transaminase: NP80_2470, NP80_3570.
9) 2-Oxoadipate <=> (R)-2-Hydroxyglutarate. Reaction R13011. No gene is listed for this step.
10) (R)-2-Hydroxyglutarate <=> 2-Oxoglutarate (R13036, EC 1.1.-.-). Catalysed by (R)-2-hydroxyglutarate dehydrogenase: NP80_5291.
11) 2-Oxoglutarate <=> Succinate. Reaction R12216. No gene is listed for this step.

Thiamine biosynthesis, prokaryotes, AIR (+ DXP/glycine) => TMP/TPP (module M00895, partly present):
1) Sulfur-carrier protein <=> Adenylyl-[sulfur-carrier protein]. Reaction R07459. No gene is listed for this step.
2) Adenylyl-[sulfur-carrier protein] <=> Thiocarboxy-[sulfur-carrier protein]. Reaction R07461. No gene is listed for this step.
3) New starting compound: Glycine <=> Iminoglycine. Glycine + Oxygen <=> Iminoglycine + Hydrogen peroxide (R07463, EC 1.4.3.19). Catalysed by glycine oxidase: NP80_455.
4) 1-Deoxy-D-xylulose 5-phosphate + Iminoglycine + Thiocarboxy-[sulfur-carrier protein] <=> 2-[(2R,5Z)-2-Carboxy-4-methylthiazol-5(2H)-ylidene]ethyl phosphate. 1-Deoxy-D-xylulose 5-phosphate + Iminoglycine + Thiocarboxy-[sulfur-carrier protein] <=> 2-[(2R,5Z)-2-Carboxy-4-methylthiazol-5(2H)-ylidene]ethyl phosphate + Sulfur-carrier protein + 2 H2O (R10247, EC 2.8.1.10). Catalysed by thiazole synthase: NP80_457.
5) 2-[(2R,5Z)-2-Carboxy-4-methylthiazol-5(2H)-ylidene]ethyl phosphate <=> 2-(2-Carboxy-4-methylthiazol-5-yl)ethyl phosphate. Reaction R09977. No gene is listed for this step.
